Cardiolipin Biosynthesis CL(i-14:0/a-13:0/a-15:0/i-14:0)[rac] (PW573444)

Organism: Bos taurus
Category: Metabolic
Propagated by homology from PW364217

Description
Cardiolipin (CL) is an important component of the inner mitochondrial membrane where it constitutes about 20% of the total lipid composition. It is essential for the optimal function of numerous enzymes that are involved in mitochondrial energy metabolism (Wikipedia). Cardiolipin biosynthesis occurs mainly in the mitochondria, but there also exists an alternative synthesis route for CDP-diacylglycerol that takes place in the endoplasmic reticulum. This second route may supplement this pathway. All membrane-localized enzymes are coloured dark green in the image. First, dihydroxyacetone phosphate (or glycerone phosphate) from glycolysis is used by the cytosolic enzyme glycerol-3-phosphate dehydrogenase [NAD(+)] to synthesize sn-glycerol 3-phosphate. Second, the mitochondrial outer membrane enzyme glycerol-3-phosphate acyltransferase esterifies an acyl-group to the sn-1 position of sn-glycerol 3-phosphate to form 1-acyl-sn-glycerol 3-phosphate (lysophosphatidic acid or LPA). Third, the enzyme 1-acyl-sn-glycerol-3-phosphate acyltransferase converts LPA into phosphatidic acid (PA or 1,2-diacyl-sn-glycerol 3-phosphate) by esterifying an acyl-group to the sn-2 position of the glycerol backbone. PA is then transferred to the inner mitochondrial membrane to continue cardiolipin synthesis. Fourth, magnesium-dependent phosphatidate cytidylyltransferase catalyzes the conversion of PA into CDP-diacylglycerol. Fifth, CDP-diacylglycerol--glycerol-3-phosphate 3-phosphatidyltransferase synthesizes phosphatidylglycerophosphate (PGP). Sixth, phosphatidylglycerophosphatase and protein-tyrosine phosphatase dephosphorylates PGP to form phosphatidylglycerol (PG). Last, cardiolipin synthase catalyzes the synthesis of cardiolipin by transferring a phosphatidyl group from a second CDP-diacylglycerol to PG. It requires a divalent metal cation cofactor.

Proteins
Glycerol-3-phosphate dehydrogenase [NAD(+)], cytoplasmic (GPD1, Q5EA88); Glycerol-3-phosphate dehydrogenase [NAD(+)], cytoplasmic (GPD1, Q2HJE6); Phosphatidate cytidylyltransferase 2 (CDS2, A0JNC1); CDP-diacylglycerol--glycerol-3-phosphate 3-phosphatidyltransferase, mitochondrial (PGS1, Q2KJ28); Glycerol-3-phosphate acyltransferase; 1-Acyl-sn-glycerol-3-phosphate acyltransferase epsilon; Phosphatidylglycerophosphatase and protein-tyrosine phosphatase 1; Cardiolipin synthase

Genes in the diagram
GPAM, AGPAT4, PTPMT1, CRLS1

Metabolites
Anteisotridecanoyl-CoA; CDP-DG(a-15:0/i-14:0); CDP-DG(i-14:0/a-13:0); Coenzyme A; Cytidine monophosphate; Cytidine triphosphate; Dihydroxyacetone phosphate; Glycerol 3-phosphate; Hydrogen Ion; Isotetradecanoyl-CoA; LysoPA(i-14:0/0:0); NAD; NADH; PA(i-14:0/a-13:0); PG(16:0/16:0); PGP(i-14:0/a-13:0); Phosphate; Pyrophosphate; Water

Reactions among these elements
1. Dihydroxyacetone phosphate + NADH => Glycerol 3-phosphate + NAD; enzyme: Glycerol-3-phosphate dehydrogenase [NAD(+)], cytoplasmic (GPD1)
2. Isotetradecanoyl-CoA + Glycerol 3-phosphate => Coenzyme A + LysoPA(i-14:0/0:0); enzyme: Glycerol-3-phosphate acyltransferase
3. LysoPA(i-14:0/0:0) + Anteisotridecanoyl-CoA => PA(i-14:0/a-13:0) + Coenzyme A; enzyme: 1-Acyl-sn-glycerol-3-phosphate acyltransferase epsilon
4. Cytidine triphosphate + PA(i-14:0/a-13:0) => Pyrophosphate + CDP-DG(i-14:0/a-13:0); enzyme: Phosphatidate cytidylyltransferase 2
5. CDP-DG(i-14:0/a-13:0) + Glycerol 3-phosphate => PGP(i-14:0/a-13:0) + Cytidine monophosphate; enzyme: CDP-diacylglycerol--glycerol-3-phosphate 3-phosphatidyltransferase, mitochondrial